999898.0 (lanl/friendlyNets): Peptidoglycan biosynthesis
Organism: Peptococcaceae bacterium CEB3
7 reactions and 7 genes.
The model file names no subsystems; reactions are grouped by the subsystem or pathway that their identifiers have in BiGG, VMH, KEGG or MetaCyc, so a group may be only a fragment of its pathway.

- Ala-Ala + UDP-N-acetylmuramoyl-L-alanyl-gamma-D-glutamyl-L-lysine + ATP => ADP + Phosphate + H+ + UDPMurAc(oyl-L-Ala-D-gamma-Glu-L-Lys-D-Ala-D-Ala) in the cytosol. UDP-N-acetylmuramoyl-L-alanyl-D-glutamyl-L-lysine:alanyl-D-alanine (EC 6.3.2.10), encoded by WP_047830256.1.
- Undecaprenylphosphate + UDPMurAc(oyl-L-Ala-D-gamma-Glu-L-Lys-D-Ala-D-Ala) <=> MurAc(oyl-L-Ala-D-gamma-Glu-L-Lys-D-Ala-D-Ala)-diphospho- undecaprenol + UMP in the cytosol. UDPMurAc(oyl-L-Ala-D-gamma-Glu-L-Lys-D-Ala-D-Ala):undecaprenyl-phosphate phospho-N-acetylmuramoyl-pentapeptide-transferase (EC 2.7.8.13), encoded by WP_047830257.1.
- UDP-N-acetylmuramoyl-L-alanyl-D-glutamyl-6-carboxy-L-lysyl-D-alanyl- D-alanine + Undecaprenylphosphate <=> UMP + Undecaprenyl-diphospho-N-acetylmuramoyl-L-alanyl-D-glutamyl-meso-2-6-diaminopimeloyl-D-alanyl-D-alanine in the cytosol. UDP-N-acetylmuramoyl-L-alanyl-gamma-D-glutamyl-meso-2,6-diaminopimeloyl-D-alanyl-D-alanine:undecaprenyl-phosphate phospho-N-acetylmuramoyl-pentapeptide-transferase (EC 2.7.8.13), encoded by WP_047830257.1.
- UDP-N-acetylglucosamine + Undecaprenyl-diphospho-N-acetylmuramoyl-L-alanyl-D-glutamyl-meso-2-6-diaminopimeloyl-D-alanyl-D-alanine <=> Undecaprenyl-diphospho-N-acetylmuramoyl--N-acetylglucosamine-L-ala-D-glu-meso-2-6-diaminopimeloyl-D-ala-D-ala + UDP in the cytosol. UDP-N-acetyl-D-glucosamine:undecaprenyl-diphospho-N-acetylmuramoyl-L-alanyl-gamma-D-glutamyl-meso-2,6-diaminopimeloyl-D-alanyl-D-alanine 4-beta-N-acetylglucosaminlytransferase (EC 2.4.1.227), encoded by WP_047830260.1.
- UDP-N-acetylglucosamine + MurAc(oyl-L-Ala-D-gamma-Glu-L-Lys-D-Ala-D-Ala)-diphospho- undecaprenol <=> UDP + Undecaprenyl-diphospho-N-acetylmuramoyl-(N-acetylglucosamine)-L-alanyl-gamma-D-glutamyl-L-lysyl-D-alanyl-D-alanine in the cytosol. UDP-N-acetyl-D-glucosamine:N-acetyl-alpha-D-muramyl(oyl-L-Ala-gamma-D-Glu-L-Lys-D-Ala-D-Ala)-diphosphoundecaprenol 4-beta-N-acetylglucosaminlytransferase (EC 2.4.1.227), encoded by WP_047830260.1.
- Undecaprenyl-diphospho-N-acetylmuramoyl-(N-acetylglucosamine)-L-alanyl-gamma-D-glutamyl-L-lysyl-D-alanyl-D-alanine + ATP + NH3 => Undecaprenyl-diphospho-N-acetylmuramoyl-(N-acetylglucosamine)-L-alanyl-D-isoglutaminyl-L-lysyl-D-alanyl-D-alanine + ADP + Phosphate + H+ in the cytosol. Undecaprenyl-diphospho-N-acetylmuramoyl-(N-acetylglucosamine)-L-alanyl-gamma-D-glutamyl-L-lysyl-D-alanyl-D-alanine:ammonia ligase (ADP-forming) (EC 6.3.5.-), encoded by WP_047828539.1 or WP_047828753.1.
- H2O + Bactoprenyl diphosphate => Phosphate + 2 H+ + Undecaprenylphosphate in the cytosol. Undecaprenyl-diphosphate phosphohydrolase (EC 3.6.1.27), encoded by WP_047828574.1 or WP_047830154.1.

Genes: WP_047830260.1, WP_047830257.1, WP_047828539.1, WP_047828753.1, WP_047830256.1, WP_047828574.1, WP_047830154.1